544580.0 (lanl/friendlyNets): Thiamine metabolism
Organism: Actinomyces oris
3 reactions and 2 genes.
The model file names no subsystems; reactions are grouped by the subsystem or pathway that their identifiers have in BiGG, VMH, KEGG or MetaCyc, so a group may be only a fragment of its pathway.

reaction | equation | compartment | EC | gene rule | PMID
rxn03909_c0: 1-Deoxy-D-xylulose-5-phosphate pyruvate-lyase (carboxylating) | Pyruvate + H+ + Glyceraldehyde3-phosphate => CO2 + 1-deoxy-D-xylulose5-phosphate | cytosol | 2.2.1.7 | WP_060957829.1 | -
rxn01538_c0: ATP:thiamine phosphotransferase | ATP + Thiamin => ADP + H+ + Thiamine phosphate | cytosol | 2.7.1.89 | - | -
rxn00438_c0: ATP:thiamin-phosphate phosphotransferase | Thiamine phosphate + ATP + H+ => ADP + TPP | cytosol | 2.7.4.16 | WP_060956439.1 | -

Genes: WP_060957829.1, WP_060956439.1